Organism: Saccharomyces cerevisiae S288C
Source: YMDB

Reactions of these enzymes among the pathway's metabolites
1. PA(15:1(11Z)/20:1(13Z)) + Hydrogen Ion + Cytidine triphosphate => Pyrophosphate + CDP-DG(15:1(11Z)/20:1(13Z)); enzyme: Phosphatidate cytidylyltransferase (CDS1), Phosphatidate cytidylyltransferase, mitochondrial (TAM41)
2. CDP-DG(15:1(11Z)/20:1(13Z)) + Glycerol 3-phosphate => PGP(15:1(11Z)/20:1(13Z)) + Hydrogen Ion + Cytidine monophosphate; enzyme: CDP-diacylglycerol--glycerol-3-phosphate 3-phosphatidyltransferase (PGS1)
3. PGP(15:1(11Z)/20:1(13Z)) + Water => Phosphate + PG(15:1(11Z)/20:1(13Z)); enzyme: Phosphatidylglycerophosphatase GEP4, mitochondrial (GEP4)
4. PG(15:1(11Z)/20:1(13Z)) + CDP-DG(15:1(11Z)/20:1(13Z)) => Cytidine monophosphate + Hydrogen Ion + CL(15:1(11Z)/20:1(13Z)/15:1(11Z)/20:1(13Z)); enzyme: Cardiolipin synthase (CRD1)
5. CL(15:1(11Z)/20:1(13Z)/15:1(11Z)/20:1(13Z)) => 1-MLCL(0:0/16:0/16:0/16:0); enzyme: Cld1p (N1P9W4)
6. 2-MLCL(16:0/16:0/16:0/0:0) => CL(15:1(11Z)/20:1(13Z)/15:1(11Z)/20:1(13Z)); enzyme: Taz1p (N1NWI7)

Proteins
Probable 1-acyl-sn-glycerol-3-phosphate acyltransferase (SLC1, YDL052C, P33333); Glycerol-3-phosphate O-acyltransferase 1 (GPT1, YBL011W, P32784); Glycerol-3-phosphate O-acyltransferase 2 (GPT2, YKR067W, P36148); Lysophospholipid acyltransferase (ALE1, YOR175C, Q08548); CDP-diacylglycerol--glycerol-3-phosphate 3-phosphatidyltransferase (PGS1, YCL004W, P25578); Phosphatidate cytidylyltransferase (CDS1, YBR029C, P38221); Cardiolipin synthase (CRD1, YDL142C, Q07560); Lipase 5 (TGL5, YOR081C, Q12043); Lipase 4 (TGL4, YKR089C, P36165); Phosphatidylglycerophosphatase GEP4, mitochondrial (GEP4, YHR100C, P38812); Taz1p (N1NWI7); Cld1p (N1P9W4); Mitochondrial distribution and morphology protein 35 (MDM35, YKL053C-A, O60200); Mitochondrial distribution and morphology protein 10 (MDM10, YAL010C, P18409); Maintenance of mitochondrial morphology protein 1 (MMM1, YLL006W, P41800); Mitochondrial distribution and morphology protein 34 (MDM34, YGL219C, P53083); Phosphatidate cytidylyltransferase, mitochondrial (TAM41, YGR046W, P53230); Protein UPS1, mitochondrial (UPS1, YLR193C, Q05776); Lysophosphatidic acid:oleoyl-CoA acyltransferase 1 (LOA1, YPR139C, Q06508); Mitochondrial distribution and morphology protein 12 (MDM12, YOL009C, Q92328)

Metabolites
Coenzyme A; Glycerol 3-phosphate; Pyrophosphate; LPA(16:0/0:0); Cytidine triphosphate; Palmityl-CoA; Dihydroxyacetone phosphate; Cytidine monophosphate; NADPH; NADP; hexadec-2-enoyl-CoA; palmitoyl-CoA; hydron; water; phosphate; PA(16:0/16:1(9Z)); CL(15:1(11Z)/20:1(13Z)/15:1(11Z)/20:1(13Z)); 1-MLCL(0:0/16:0/16:0/16:0); 2-MLCL(16:0/16:0/16:0/0:0); CDP-DG(15:1(11Z)/20:1(13Z)); PA(15:1(11Z)/20:1(13Z)); PGP(15:1(11Z)/20:1(13Z)); PG(15:1(11Z)/20:1(13Z)); Glycerone phosphate

Pathway: Cardiolipin Biosynthesis CL(15:1(11Z)/20:1(13Z)/15:1(11Z)/20:1(13Z)) (PW012099)